Glutathione metabolism in Methylocystis bryophila
Subsystem of mbry_add_from_modelseed (xinlia/BuildGEM), a genome-scale metabolic model of Methylocystis bryophila. It holds 9 reactions.
The model file names no subsystems; reactions are grouped by the subsystem or pathway that their identifiers have in BiGG, VMH, KEGG or MetaCyc, so a group may be only a fragment of its pathway.

- R-S-Cysteinylglycine + H2O => R-S-Alanine + Glycine in the cytosol. rxn12003 (EC 3.4.11.1, 3.4.11.2, 3.4.11.23), no gene assigned.
- gamma-Glutamylcysteine + ATP + Glycine => ADP + Phosphate + GSH + H+ in the cytosol. gamma-L-Glutamyl-L-cysteine:glycine ligase (ADP-forming) (EC 6.3.2.3), no gene assigned.
- 2 GSH + H2O2 => Oxidized glutathione + 2 H2O in the cytosol. Glutathione:hydrogen-peroxide oxidoreductase (EC 1.11.1.9), no gene assigned.
- RX + GSH => HX + R-S-Glutathione in the cytosol. RX:glutathione R-transferase (EC 2.5.1.18), no gene assigned.
- NADP + 2 GSH => NADPH + H+ + Oxidized glutathione in the cytosol. glutathione:NADP+ oxidoreductase (EC 1.6.4.2, 1.8.1.7), no gene assigned.
- NADP + Isocitrate => NADPH + CO2 + 2-Oxoglutarate in the cytosol. Isocitrate:NADP+ oxidoreductase (decarboxylating) (EC 1.1.1.42), no gene assigned.
- Cys-Gly + H2O => Glycine + L-Cysteine in the cytosol. L-cysteinylglycine dipeptidase (EC 3.4.11.1, 3.4.11.2, 3.4.11.23), no gene assigned.
- ATP + L-Glutamate + L-Cysteine => ADP + Phosphate + H+ + gamma-Glutamylcysteine in the cytosol. L-Glutamate:L-cysteine gamma-ligase (ADP-forming) (EC 6.3.2.2), no gene assigned.
- 5-Oxoproline + 2 H2O + ATP => ADP + Phosphate + L-Glutamate + H+ in the cytosol. 5-oxo-L-proline amidohydrolase (ATP-hydrolysing) (EC 3.5.2.9), no gene assigned.